One subsystem of AGORA 1.03 Aeromonas veronii B565, a genome-scale metabolic model of Aeromonas veronii B565: 25 reactions and 23 genes.

1. R07384
   CMP + 2 H+ + Plasmenylethanolamine <=> 1-Alkenyl-2-acylglycerol + CDP-ethanolamine(1-)  (cytosol)
   Genes: g.3886.peg.2629

2. Ethanolamine ammonia-lyase, EC 4.3.1.7
   Ethanolamine => acetaldehyde + Ammonium  (cytosol)
   Genes: g.3886.peg.980

3. Ethanolamine phosphorylase
   Ethanolamine + phosphate => (2-Aminoethyl)phosphonate + Hydrogen peroxide  (cytosol)
   Genes: g.3886.peg.304 or g.3886.peg.3160 or g.3886.peg.3415

4. glucosamine-1-phosphate N-acetyltransferase, EC 2.3.1.157, 2.3.1.4
   Acetyl-CoA + D-Glucosamine 1-phosphate => N-Acetyl-D-glucosamine 1-phosphate + CoA + H+  (cytosol)
   Genes: 998088.4.peg.4048

5. glutamine synthetase (uaaAgld), EC 6.3.1.2
   ATP + Ammonium + Undecaprenyl-diphospho-N-acetylmuramoyl-(N-acetylglucosamine)-L-alanyl-D-glutamyl-L-lysyl-D-alanyl-D-alanine => ADP + H+ + phosphate + Undecaprenyl-diphospho-N-acetylmuramoyl-(N-acetylglucosamine)-L-alanyl-D-glutaminyl-L-lysyl-D-alanyl-D-alanine  (cytosol)
   Genes: g.3886.peg.3272

6. Hexadecanoyl(palmitoyl)-glycerol-3-phosphate O-acyltransferase
   Glycerol 3-phosphate + fa6coa,Iso-C16:0 CoA Isohexadecanoyl-CoA <=> 1-hexadecanoyl-sn-glycerol 3-phosphate + CoA  (cytosol)
   Genes: g.3886.peg.3287 or (g.3886.peg.1371 and g.3886.peg.3230)

7. phosphoglucosamine mutase, EC 5.4.2.10
   D-Glucosamine 1-phosphate <=> D-Glucosamine 6-phosphate  (cytosol)
   Genes: 998088.4.peg.3224

8. Stearoyl-glycerol-3-phosphate O-acyltransferase
   Glycerol 3-phosphate + Stearoyl-CoA (n-C18:0CoA) => 1-octadecanoyl-sn-glycerol 3-phosphate + CoA  (cytosol)
   Genes: g.3886.peg.3287 or (g.3886.peg.3230 and g.3886.peg.1371)

9. Tetradecanoyl-CoA(myristoyl)-glycerol-3-phosphate O-acyltransferase
   Glycerol 3-phosphate + Tetradecanoyl-CoA (n-C14:0CoA) <=> 1-tetradecanoyl-sn-glycerol 3-phosphate + CoA  (cytosol)
   Genes: g.3886.peg.3287 or (g.3886.peg.1371 and g.3886.peg.3230)

10. DTDP-4-Dehydrorhamnose 3, 5-Epimerase, EC 5.1.3.13
   dTDP-4-dehydro-6-deoxy-alpha-D-glucose(2-) => dTDP-4-dehydro-6-deoxy-L-mannose(2-)  (cytosol)
   Genes: g.3886.peg.201

11. UDP-N-acetylenolpyruvoylglucosamine reductase, EC 1.3.1.98
   H+ + NADPH + UDP-N-acetyl-3-O-(1-carboxyvinyl)-D-glucosamine => NADP+ + UDP-N-acetylmuramate  (cytosol)
   Genes: g.3886.peg.3314

12. UDP-N-acetylmuramoyl-L-alanine synthetase, EC 6.3.2.8
   L-alanine + ATP + UDP-N-acetylmuramate => ADP + H+ + phosphate + UDP-N-acetylmuramoyl-L-alanine  (cytosol)
   Genes: g.3886.peg.2172

13. UDP-N-acetylmuramoyl-L-alanyl-D-glutamate synthetase, EC 6.3.2.9
   ATP + D-Glutamate + UDP-N-acetylmuramoyl-L-alanine => ADP + H+ + phosphate + UDP-N-acetylmuramoyl-L-alanyl-D-glutamate  (cytosol)
   Genes: g.3886.peg.2761

14. UDP-N-acetylmuramoyl-L-alanyl-D-glutamyl-meso-2,6-diaminopimelate synthetase, EC 6.3.2.13
   meso-2,6-Diaminoheptanedioate + ATP + UDP-N-acetylmuramoyl-L-alanyl-D-glutamate => ADP + H+ + phosphate + UDP-N-acetylmuramoyl-L-alanyl-D-gamma-glutamyl-meso-2,6-diaminopimelate  (cytosol)
   Genes: g.3886.peg.2431

15. UDP-N-acetylmuramoyl-L-alanyl-D-glutamyl-meso-2,6-diaminopimeloyl-D-alanyl-D-alanine synthetase, EC 6.3.2.10
   D-Alanyl-D-alanine + ATP + UDP-N-acetylmuramoyl-L-alanyl-D-gamma-glutamyl-meso-2,6-diaminopimelate => ADP + H+ + phosphate + UDP-N-acetylmuramoyl-L-alanyl-D-glutamyl-meso-2,6-diaminopimeloyl-D-alanyl-D-alanine  (cytosol)
   Genes: g.3886.peg.2331

16. phospho-N-acetylmuramoyl-pentapeptide-transferase (meso-2,6-diaminopimelate), EC 2.7.8.13
   Undecaprenyl phosphate + UDP-N-acetylmuramoyl-L-alanyl-D-glutamyl-meso-2,6-diaminopimeloyl-D-alanyl-D-alanine => Undecaprenyl-diphospho-N-acetylmuramoyl-L-alanyl-D-glutamyl-meso-2,6-diaminopimeloyl-D-alanyl-D-alanine + UMP  (cytosol)
   Genes: g.3886.peg.2629

17. UDP-N-acetylglucosamine-N-acetylmuramyl-(pentapeptide)pyrophosphoryl-undecaprenol N-acetylglucosamine transferase, EC 2.4.1.227
   UDP-N-acetyl-alpha-D-glucosamine(2-) + Undecaprenyl-diphospho-N-acetylmuramoyl-L-alanyl-D-glutamyl-meso-2,6-diaminopimeloyl-D-alanyl-D-alanine => H+ + Undecaprenyl-diphospho-N-acetylmuramoyl-(N-acetylglucosamine)-L-ala-D-glu-meso-2,6-diaminopimeloyl-D-ala-D-ala + UDP  (cytosol)
   Genes: g.3886.peg.2154

18. glutamine synthetase (uaagmda), EC 6.3.1.2
   ATP + Ammonium + Undecaprenyl-diphospho-N-acetylmuramoyl-(N-acetylglucosamine)-L-ala-D-glu-meso-2,6-diaminopimeloyl-D-ala-D-ala => ADP + H+ + phosphate + Undecaprenyl-diphospho-N-acetylmuramoyl-(N-acetylglucosamine)-L-alanyl-D-glutaminyl-meso-2,6-diaminopimeloyl-D-alanyl-D-alanine  (cytosol)
   Genes: g.3886.peg.3272

19. Peptidoglycan subunit synthesis
   Peptidoglycan polymer (n-1 subunits) + H+ + Undecaprenyl-diphospho-N-acetylmuramoyl-(N-acetylglucosamine)-L-ala-D-glu-meso-2,6-diaminopimeloyl-D-ala-D-ala => Peptidoglycan polymer (n subunits) + CO2 + Undecaprenyl diphosphate  (cytosol)
   Genes: g.3886.peg.3661 or g.3886.peg.4004

20. undecaprenyl-diphosphatase
   H2O + Undecaprenyl diphosphate => H+ + phosphate + Undecaprenyl phosphate  (cytosol)
   Genes: g.3886.peg.602

21. phospho-N-acetylmuramoyl-pentapeptide-transferase (gamma-glutamate), EC 2.7.8.13
   UDP-N-acetylmuramoyl-L-alanyl-gamma-D-glutamyl-L-lysyl-D-alanyl-D-alanine + Undecaprenyl phosphate => Undecaprenyl-diphospho-N-acetylmuramoyl-L-alanyl-gamma-D-glutamyl-L-lysyl-D-alanyl-D-alanine + UMP  (cytosol)
   Genes: g.3886.peg.2629

22. UDP-N-acetylglucosamine-N-acetylmuramyl-(pentapeptide)pyrophosphoryl-undecaprenol N-acetylglucosamine transferase, EC 2.4.1.227
   Undecaprenyl-diphospho-N-acetylmuramoyl-L-alanyl-gamma-D-glutamyl-L-lysyl-D-alanyl-D-alanine + UDP-N-acetyl-alpha-D-glucosamine(2-) => H+ + Undecaprenyl-diphospho-N-acetylmuramoyl-(N-acetylglucosamine)-L-alanyl-gamma-D-glutamyl-L-lysyl-D-alanyl-D-alanine + UDP  (cytosol)
   Genes: g.3886.peg.2154

23. glutamine synthetase (uaaGgla), EC 6.3.1.2, 6.3.5.-
   ATP + Ammonium + Undecaprenyl-diphospho-N-acetylmuramoyl-(N-acetylglucosamine)-L-alanyl-gamma-D-glutamyl-L-lysyl-D-alanyl-D-alanine => ADP + H+ + phosphate + Undecaprenyl-diphospho-N-acetylmuramoyl-(N-acetylglucosamine)-L-alanyl-D-isoglutaminyl-L-lysyl-D-alanyl-D-alanine  (cytosol)
   Genes: g.3886.peg.3272

24. Undecaprenyl diphosphate synthase, EC 2.5.1, 2.5.1.31, 2.5.1.
   Farnesyl diphosphate + 8 Isopentenyl diphosphate => 8 Diphosphate + Undecaprenyl diphosphate  (cytosol)
   Genes: g.3886.peg.2201

25. URFGTT, EC 2.1.1.163, 2.1.1.201
   2-Octaprenyl-6-methoxy-1,4-benzoquinone + S-Adenosyl-L-methionine => 2-Octaprenyl-3-methyl-6-methoxy-1,4-benzoquinone + S-Adenosyl-L-homocysteine + H+  (cytosol)
   Genes: g.3886.peg.3560

Subsystem: Cell wall biosynthesis